Arginine and proline metabolism in Zea mays (part 2 of 2)
Subsystem of v1 (niazchebuet/mazie_CH), a genome-scale metabolic model of Zea mays. It holds 105 reactions and 64 genes.
The model file names no subsystems; reactions are grouped by the subsystem or pathway that their identifiers have in BiGG, VMH, KEGG or MetaCyc, so a group may be only a fragment of its pathway.

- H2O + Spermidine + Oxygen -> Hydrogen Peroxide + 1,3-Diaminopropane + 4-Amino-Butyraldehyde in the  Bundle sheath cytosol. spermidine (acceptor) oxidoreductase, encoded by LOC541983 [pao1] or LOC103641305 [GRMZM2G149786] or LOC541983 [pao1] or LOC103642073 [GRMZM2G396856] or LOC541983 [pao1] or GRMZM2G355021 or LOC541983 [pao1] or LOC103631209 [GRMZM5G876960] or LOC541983 [pao1] or LOC103627761 [GRMZM2G059958] or LOC541983 [pao1] or LOC100383200 [GRMZM2G035994] or LOC541983 [pao1] or LOC101027113 [GRMZM2G000052] or LOC541983 [pao1] or LOC100281678 [GRMZM2G019863] or LOC541983 [pao1] or LOC103637393 [GRMZM2G030529] or LOC103641305 [GRMZM2G149786] or LOC103642073 [GRMZM2G396856] or LOC103641305 [GRMZM2G149786] or GRMZM2G355021 or LOC103641305 [GRMZM2G149786] or LOC103631209 [GRMZM5G876960] or LOC103641305 [GRMZM2G149786] or LOC103627761 [GRMZM2G059958] or LOC103641305 [GRMZM2G149786] or LOC100383200 [GRMZM2G035994] or LOC103641305 [GRMZM2G149786] or LOC101027113 [GRMZM2G000052] or LOC103641305 [GRMZM2G149786] or LOC100281678 [GRMZM2G019863] or LOC103641305 [GRMZM2G149786] or LOC103637393 [GRMZM2G030529] or LOC103642073 [GRMZM2G396856] or GRMZM2G355021 or LOC103642073 [GRMZM2G396856] or LOC103631209 [GRMZM5G876960] or LOC103642073 [GRMZM2G396856] or LOC103627761 [GRMZM2G059958] or LOC103642073 [GRMZM2G396856] or LOC100383200 [GRMZM2G035994] or LOC103642073 [GRMZM2G396856] or LOC101027113 [GRMZM2G000052] or LOC103642073 [GRMZM2G396856] or LOC100281678 [GRMZM2G019863] or LOC103642073 [GRMZM2G396856] or LOC103637393 [GRMZM2G030529] or GRMZM2G355021 or LOC103631209 [GRMZM5G876960] or GRMZM2G355021 or LOC103627761 [GRMZM2G059958] or GRMZM2G355021 or LOC100383200 [GRMZM2G035994] or GRMZM2G355021 or LOC101027113 [GRMZM2G000052] or GRMZM2G355021 or LOC100281678 [GRMZM2G019863] or GRMZM2G355021 or LOC103637393 [GRMZM2G030529] or LOC103631209 [GRMZM5G876960] or LOC103627761 [GRMZM2G059958] or LOC103631209 [GRMZM5G876960] or LOC100383200 [GRMZM2G035994] or LOC103631209 [GRMZM5G876960] or LOC101027113 [GRMZM2G000052] or LOC103631209 [GRMZM5G876960] or LOC100281678 [GRMZM2G019863] or LOC103631209 [GRMZM5G876960] or LOC103637393 [GRMZM2G030529] or LOC103627761 [GRMZM2G059958] or LOC100383200 [GRMZM2G035994] or LOC103627761 [GRMZM2G059958] or LOC101027113 [GRMZM2G000052] or LOC103627761 [GRMZM2G059958] or LOC100281678 [GRMZM2G019863] or LOC103627761 [GRMZM2G059958] or LOC103637393 [GRMZM2G030529] or LOC100383200 [GRMZM2G035994] or LOC101027113 [GRMZM2G000052] or LOC100383200 [GRMZM2G035994] or LOC100281678 [GRMZM2G019863] or LOC100383200 [GRMZM2G035994] or LOC103637393 [GRMZM2G030529] or LOC101027113 [GRMZM2G000052] or LOC100281678 [GRMZM2G019863] or LOC101027113 [GRMZM2G000052] or LOC103637393 [GRMZM2G030529] or LOC100281678 [GRMZM2G019863] or LOC103637393 [GRMZM2G030529].
- H2O + Oxygen + Spermine <-> Hydrogen Peroxide + 3-Aminopropanal + Spermidine in the  Bundle sheath mitochondria. spermidine oxygen oxidoreductase (spermidine-forming), encoded by LOC541983 [pao1] or LOC103641305 [GRMZM2G149786] or LOC541983 [pao1] or LOC103642073 [GRMZM2G396856] or LOC541983 [pao1] or LOC100384522 [GRMZM2G150248] or LOC541983 [pao1] or GRMZM2G355021 or LOC541983 [pao1] or LOC103631209 [GRMZM5G876960] or LOC541983 [pao1] or LOC103627761 [GRMZM2G059958] or LOC541983 [pao1] or LOC100383200 [GRMZM2G035994] or LOC541983 [pao1] or LOC100191603 [GRMZM2G078033] or LOC541983 [pao1] or LOC101027113 [GRMZM2G000052] or LOC541983 [pao1] or LOC100281678 [GRMZM2G019863] or LOC541983 [pao1] or LOC103632539 [GRMZM2G071343] or LOC541983 [pao1] or LOC103632539 [GRMZM2G071217] or LOC541983 [pao1] or LOC103632539 [GRMZM2G153799] or LOC541983 [pao1] or LOC103637393 [GRMZM2G030529] or LOC103641305 [GRMZM2G149786] or LOC103642073 [GRMZM2G396856] or LOC103641305 [GRMZM2G149786] or LOC100384522 [GRMZM2G150248] or LOC103641305 [GRMZM2G149786] or GRMZM2G355021 or LOC103641305 [GRMZM2G149786] or LOC103631209 [GRMZM5G876960] or LOC103641305 [GRMZM2G149786] or LOC103627761 [GRMZM2G059958] or LOC103641305 [GRMZM2G149786] or LOC100383200 [GRMZM2G035994] or LOC103641305 [GRMZM2G149786] or LOC100191603 [GRMZM2G078033] or LOC103641305 [GRMZM2G149786] or LOC101027113 [GRMZM2G000052] or LOC103641305 [GRMZM2G149786] or LOC100281678 [GRMZM2G019863] or LOC103641305 [GRMZM2G149786] or LOC103632539 [GRMZM2G071343] or LOC103641305 [GRMZM2G149786] or LOC103632539 [GRMZM2G071217] or LOC103641305 [GRMZM2G149786] or LOC103632539 [GRMZM2G153799] or LOC103641305 [GRMZM2G149786] or LOC103637393 [GRMZM2G030529] or LOC103642073 [GRMZM2G396856] or LOC100384522 [GRMZM2G150248] or LOC103642073 [GRMZM2G396856] or GRMZM2G355021 or LOC103642073 [GRMZM2G396856] or LOC103631209 [GRMZM5G876960] or LOC103642073 [GRMZM2G396856] or LOC103627761 [GRMZM2G059958] or LOC103642073 [GRMZM2G396856] or LOC100383200 [GRMZM2G035994] or LOC103642073 [GRMZM2G396856] or LOC100191603 [GRMZM2G078033] or LOC103642073 [GRMZM2G396856] or LOC101027113 [GRMZM2G000052] or LOC103642073 [GRMZM2G396856] or LOC100281678 [GRMZM2G019863] or LOC103642073 [GRMZM2G396856] or LOC103632539 [GRMZM2G071343] or LOC103642073 [GRMZM2G396856] or LOC103632539 [GRMZM2G071217] or LOC103642073 [GRMZM2G396856] or LOC103632539 [GRMZM2G153799] or LOC103642073 [GRMZM2G396856] or LOC103637393 [GRMZM2G030529] or LOC100384522 [GRMZM2G150248] or GRMZM2G355021 or LOC100384522 [GRMZM2G150248] or LOC103631209 [GRMZM5G876960] or LOC100384522 [GRMZM2G150248] or LOC103627761 [GRMZM2G059958] or LOC100384522 [GRMZM2G150248] or LOC100383200 [GRMZM2G035994] or LOC100384522 [GRMZM2G150248] or LOC100191603 [GRMZM2G078033] or LOC100384522 [GRMZM2G150248] or LOC101027113 [GRMZM2G000052] or LOC100384522 [GRMZM2G150248] or LOC100281678 [GRMZM2G019863] or LOC100384522 [GRMZM2G150248] or LOC103632539 [GRMZM2G071343] or LOC100384522 [GRMZM2G150248] or LOC103632539 [GRMZM2G071217] or LOC100384522 [GRMZM2G150248] or LOC103632539 [GRMZM2G153799] or LOC100384522 [GRMZM2G150248] or LOC103637393 [GRMZM2G030529] or GRMZM2G355021 or LOC103631209 [GRMZM5G876960] or GRMZM2G355021 or LOC103627761 [GRMZM2G059958] or GRMZM2G355021 or LOC100383200 [GRMZM2G035994] or GRMZM2G355021 or LOC100191603 [GRMZM2G078033] or GRMZM2G355021 or LOC101027113 [GRMZM2G000052] or GRMZM2G355021 or LOC100281678 [GRMZM2G019863] or GRMZM2G355021 or LOC103632539 [GRMZM2G071343] or GRMZM2G355021 or LOC103632539 [GRMZM2G071217] or GRMZM2G355021 or LOC103632539 [GRMZM2G153799] or GRMZM2G355021 or LOC103637393 [GRMZM2G030529] or LOC103631209 [GRMZM5G876960] or LOC103627761 [GRMZM2G059958] or LOC103631209 [GRMZM5G876960] or LOC100383200 [GRMZM2G035994] or LOC103631209 [GRMZM5G876960] or LOC100191603 [GRMZM2G078033] or LOC103631209 [GRMZM5G876960] or LOC101027113 [GRMZM2G000052] or LOC103631209 [GRMZM5G876960] or LOC100281678 [GRMZM2G019863] or LOC103631209 [GRMZM5G876960] or LOC103632539 [GRMZM2G071343] or LOC103631209 [GRMZM5G876960] or LOC103632539 [GRMZM2G071217] or LOC103631209 [GRMZM5G876960] or LOC103632539 [GRMZM2G153799] or LOC103631209 [GRMZM5G876960] or LOC103637393 [GRMZM2G030529] or LOC103627761 [GRMZM2G059958] or LOC100383200 [GRMZM2G035994] or LOC103627761 [GRMZM2G059958] or LOC100191603 [GRMZM2G078033] or LOC103627761 [GRMZM2G059958] or LOC101027113 [GRMZM2G000052] or LOC103627761 [GRMZM2G059958] or LOC100281678 [GRMZM2G019863] or LOC103627761 [GRMZM2G059958] or LOC103632539 [GRMZM2G071343] or LOC103627761 [GRMZM2G059958] or LOC103632539 [GRMZM2G071217] or LOC103627761 [GRMZM2G059958] or LOC103632539 [GRMZM2G153799] or LOC103627761 [GRMZM2G059958] or LOC103637393 [GRMZM2G030529] or LOC100383200 [GRMZM2G035994] or LOC100191603 [GRMZM2G078033] or LOC100383200 [GRMZM2G035994] or LOC101027113 [GRMZM2G000052] or LOC100383200 [GRMZM2G035994] or LOC100281678 [GRMZM2G019863] or LOC100383200 [GRMZM2G035994] or LOC103632539 [GRMZM2G071343] or LOC100383200 [GRMZM2G035994] or LOC103632539 [GRMZM2G071217] or LOC100383200 [GRMZM2G035994] or LOC103632539 [GRMZM2G153799] or LOC100383200 [GRMZM2G035994] or LOC103637393 [GRMZM2G030529] or LOC100191603 [GRMZM2G078033] or LOC101027113 [GRMZM2G000052] or LOC100191603 [GRMZM2G078033] or LOC100281678 [GRMZM2G019863] or LOC100191603 [GRMZM2G078033] or LOC103632539 [GRMZM2G071343] or LOC100191603 [GRMZM2G078033] or LOC103632539 [GRMZM2G071217] or LOC100191603 [GRMZM2G078033] or LOC103632539 [GRMZM2G153799] or LOC100191603 [GRMZM2G078033] or LOC103637393 [GRMZM2G030529] or LOC101027113 [GRMZM2G000052] or LOC100281678 [GRMZM2G019863] or LOC101027113 [GRMZM2G000052] or LOC103632539 [GRMZM2G071343] or LOC101027113 [GRMZM2G000052] or LOC103632539 [GRMZM2G071217] or LOC101027113 [GRMZM2G000052] or LOC103632539 [GRMZM2G153799] or LOC101027113 [GRMZM2G000052] or LOC103637393 [GRMZM2G030529] or LOC100281678 [GRMZM2G019863] or LOC103632539 [GRMZM2G071343] or LOC100281678 [GRMZM2G019863] or LOC103632539 [GRMZM2G071217] or LOC100281678 [GRMZM2G019863] or LOC103632539 [GRMZM2G153799] or LOC100281678 [GRMZM2G019863] or LOC103637393 [GRMZM2G030529] or LOC103632539 [GRMZM2G071343] or LOC103632539 [GRMZM2G071217] or LOC103632539 [GRMZM2G071343] or LOC103632539 [GRMZM2G153799] or LOC103632539 [GRMZM2G071343] or LOC103637393 [GRMZM2G030529] or LOC103632539 [GRMZM2G071217] or LOC103632539 [GRMZM2G153799] or LOC103632539 [GRMZM2G071217] or LOC103637393 [GRMZM2G030529] or LOC103632539 [GRMZM2G153799] or LOC103637393 [GRMZM2G030529].
- H2O + Oxygen + Spermidine -> Hydrogen Peroxide + 4-Amino-Butyraldehyde + 1,3-Diaminopropane in the  Bundle sheath mitochondria. spermidine (acceptor) oxidoreductase, encoded by LOC541983 [pao1] or LOC103641305 [GRMZM2G149786] or LOC541983 [pao1] or LOC103642073 [GRMZM2G396856] or LOC541983 [pao1] or GRMZM2G355021 or LOC541983 [pao1] or LOC103631209 [GRMZM5G876960] or LOC541983 [pao1] or LOC103627761 [GRMZM2G059958] or LOC541983 [pao1] or LOC100383200 [GRMZM2G035994] or LOC541983 [pao1] or LOC101027113 [GRMZM2G000052] or LOC541983 [pao1] or LOC100281678 [GRMZM2G019863] or LOC541983 [pao1] or LOC103637393 [GRMZM2G030529] or LOC103641305 [GRMZM2G149786] or LOC103642073 [GRMZM2G396856] or LOC103641305 [GRMZM2G149786] or GRMZM2G355021 or LOC103641305 [GRMZM2G149786] or LOC103631209 [GRMZM5G876960] or LOC103641305 [GRMZM2G149786] or LOC103627761 [GRMZM2G059958] or LOC103641305 [GRMZM2G149786] or LOC100383200 [GRMZM2G035994] or LOC103641305 [GRMZM2G149786] or LOC101027113 [GRMZM2G000052] or LOC103641305 [GRMZM2G149786] or LOC100281678 [GRMZM2G019863] or LOC103641305 [GRMZM2G149786] or LOC103637393 [GRMZM2G030529] or LOC103642073 [GRMZM2G396856] or GRMZM2G355021 or LOC103642073 [GRMZM2G396856] or LOC103631209 [GRMZM5G876960] or LOC103642073 [GRMZM2G396856] or LOC103627761 [GRMZM2G059958] or LOC103642073 [GRMZM2G396856] or LOC100383200 [GRMZM2G035994] or LOC103642073 [GRMZM2G396856] or LOC101027113 [GRMZM2G000052] or LOC103642073 [GRMZM2G396856] or LOC100281678 [GRMZM2G019863] or LOC103642073 [GRMZM2G396856] or LOC103637393 [GRMZM2G030529] or GRMZM2G355021 or LOC103631209 [GRMZM5G876960] or GRMZM2G355021 or LOC103627761 [GRMZM2G059958] or GRMZM2G355021 or LOC100383200 [GRMZM2G035994] or GRMZM2G355021 or LOC101027113 [GRMZM2G000052] or GRMZM2G355021 or LOC100281678 [GRMZM2G019863] or GRMZM2G355021 or LOC103637393 [GRMZM2G030529] or LOC103631209 [GRMZM5G876960] or LOC103627761 [GRMZM2G059958] or LOC103631209 [GRMZM5G876960] or LOC100383200 [GRMZM2G035994] or LOC103631209 [GRMZM5G876960] or LOC101027113 [GRMZM2G000052] or LOC103631209 [GRMZM5G876960] or LOC100281678 [GRMZM2G019863] or LOC103631209 [GRMZM5G876960] or LOC103637393 [GRMZM2G030529] or LOC103627761 [GRMZM2G059958] or LOC100383200 [GRMZM2G035994] or LOC103627761 [GRMZM2G059958] or LOC101027113 [GRMZM2G000052] or LOC103627761 [GRMZM2G059958] or LOC100281678 [GRMZM2G019863] or LOC103627761 [GRMZM2G059958] or LOC103637393 [GRMZM2G030529] or LOC100383200 [GRMZM2G035994] or LOC101027113 [GRMZM2G000052] or LOC100383200 [GRMZM2G035994] or LOC100281678 [GRMZM2G019863] or LOC100383200 [GRMZM2G035994] or LOC103637393 [GRMZM2G030529] or LOC101027113 [GRMZM2G000052] or LOC100281678 [GRMZM2G019863] or LOC101027113 [GRMZM2G000052] or LOC103637393 [GRMZM2G030529] or LOC100281678 [GRMZM2G019863] or LOC103637393 [GRMZM2G030529].
- H2O + Oxygen + Spermine <-> Hydrogen Peroxide + 3-Aminopropanal + Spermidine in the  Mesophyll mitochondria. spermidine oxygen oxidoreductase (spermidine-forming), encoded by LOC541983 [pao1] or LOC103641305 [GRMZM2G149786] or LOC541983 [pao1] or LOC103642073 [GRMZM2G396856] or LOC541983 [pao1] or LOC100384522 [GRMZM2G150248] or LOC541983 [pao1] or GRMZM2G355021 or LOC541983 [pao1] or LOC103631209 [GRMZM5G876960] or LOC541983 [pao1] or LOC103627761 [GRMZM2G059958] or LOC541983 [pao1] or LOC100383200 [GRMZM2G035994] or LOC541983 [pao1] or LOC100191603 [GRMZM2G078033] or LOC541983 [pao1] or LOC101027113 [GRMZM2G000052] or LOC541983 [pao1] or LOC100281678 [GRMZM2G019863] or LOC541983 [pao1] or LOC103632539 [GRMZM2G071343] or LOC541983 [pao1] or LOC103632539 [GRMZM2G071217] or LOC541983 [pao1] or LOC103632539 [GRMZM2G153799] or LOC541983 [pao1] or LOC103637393 [GRMZM2G030529] or LOC103641305 [GRMZM2G149786] or LOC103642073 [GRMZM2G396856] or LOC103641305 [GRMZM2G149786] or LOC100384522 [GRMZM2G150248] or LOC103641305 [GRMZM2G149786] or GRMZM2G355021 or LOC103641305 [GRMZM2G149786] or LOC103631209 [GRMZM5G876960] or LOC103641305 [GRMZM2G149786] or LOC103627761 [GRMZM2G059958] or LOC103641305 [GRMZM2G149786] or LOC100383200 [GRMZM2G035994] or LOC103641305 [GRMZM2G149786] or LOC100191603 [GRMZM2G078033] or LOC103641305 [GRMZM2G149786] or LOC101027113 [GRMZM2G000052] or LOC103641305 [GRMZM2G149786] or LOC100281678 [GRMZM2G019863] or LOC103641305 [GRMZM2G149786] or LOC103632539 [GRMZM2G071343] or LOC103641305 [GRMZM2G149786] or LOC103632539 [GRMZM2G071217] or LOC103641305 [GRMZM2G149786] or LOC103632539 [GRMZM2G153799] or LOC103641305 [GRMZM2G149786] or LOC103637393 [GRMZM2G030529] or LOC103642073 [GRMZM2G396856] or LOC100384522 [GRMZM2G150248] or LOC103642073 [GRMZM2G396856] or GRMZM2G355021 or LOC103642073 [GRMZM2G396856] or LOC103631209 [GRMZM5G876960] or LOC103642073 [GRMZM2G396856] or LOC103627761 [GRMZM2G059958] or LOC103642073 [GRMZM2G396856] or LOC100383200 [GRMZM2G035994] or LOC103642073 [GRMZM2G396856] or LOC100191603 [GRMZM2G078033] or LOC103642073 [GRMZM2G396856] or LOC101027113 [GRMZM2G000052] or LOC103642073 [GRMZM2G396856] or LOC100281678 [GRMZM2G019863] or LOC103642073 [GRMZM2G396856] or LOC103632539 [GRMZM2G071343] or LOC103642073 [GRMZM2G396856] or LOC103632539 [GRMZM2G071217] or LOC103642073 [GRMZM2G396856] or LOC103632539 [GRMZM2G153799] or LOC103642073 [GRMZM2G396856] or LOC103637393 [GRMZM2G030529] or LOC100384522 [GRMZM2G150248] or GRMZM2G355021 or LOC100384522 [GRMZM2G150248] or LOC103631209 [GRMZM5G876960] or LOC100384522 [GRMZM2G150248] or LOC103627761 [GRMZM2G059958] or LOC100384522 [GRMZM2G150248] or LOC100383200 [GRMZM2G035994] or LOC100384522 [GRMZM2G150248] or LOC100191603 [GRMZM2G078033] or LOC100384522 [GRMZM2G150248] or LOC101027113 [GRMZM2G000052] or LOC100384522 [GRMZM2G150248] or LOC100281678 [GRMZM2G019863] or LOC100384522 [GRMZM2G150248] or LOC103632539 [GRMZM2G071343] or LOC100384522 [GRMZM2G150248] or LOC103632539 [GRMZM2G071217] or LOC100384522 [GRMZM2G150248] or LOC103632539 [GRMZM2G153799] or LOC100384522 [GRMZM2G150248] or LOC103637393 [GRMZM2G030529] or GRMZM2G355021 or LOC103631209 [GRMZM5G876960] or GRMZM2G355021 or LOC103627761 [GRMZM2G059958] or GRMZM2G355021 or LOC100383200 [GRMZM2G035994] or GRMZM2G355021 or LOC100191603 [GRMZM2G078033] or GRMZM2G355021 or LOC101027113 [GRMZM2G000052] or GRMZM2G355021 or LOC100281678 [GRMZM2G019863] or GRMZM2G355021 or LOC103632539 [GRMZM2G071343] or GRMZM2G355021 or LOC103632539 [GRMZM2G071217] or GRMZM2G355021 or LOC103632539 [GRMZM2G153799] or GRMZM2G355021 or LOC103637393 [GRMZM2G030529] or LOC103631209 [GRMZM5G876960] or LOC103627761 [GRMZM2G059958] or LOC103631209 [GRMZM5G876960] or LOC100383200 [GRMZM2G035994] or LOC103631209 [GRMZM5G876960] or LOC100191603 [GRMZM2G078033] or LOC103631209 [GRMZM5G876960] or LOC101027113 [GRMZM2G000052] or LOC103631209 [GRMZM5G876960] or LOC100281678 [GRMZM2G019863] or LOC103631209 [GRMZM5G876960] or LOC103632539 [GRMZM2G071343] or LOC103631209 [GRMZM5G876960] or LOC103632539 [GRMZM2G071217] or LOC103631209 [GRMZM5G876960] or LOC103632539 [GRMZM2G153799] or LOC103631209 [GRMZM5G876960] or LOC103637393 [GRMZM2G030529] or LOC103627761 [GRMZM2G059958] or LOC100383200 [GRMZM2G035994] or LOC103627761 [GRMZM2G059958] or LOC100191603 [GRMZM2G078033] or LOC103627761 [GRMZM2G059958] or LOC101027113 [GRMZM2G000052] or LOC103627761 [GRMZM2G059958] or LOC100281678 [GRMZM2G019863] or LOC103627761 [GRMZM2G059958] or LOC103632539 [GRMZM2G071343] or LOC103627761 [GRMZM2G059958] or LOC103632539 [GRMZM2G071217] or LOC103627761 [GRMZM2G059958] or LOC103632539 [GRMZM2G153799] or LOC103627761 [GRMZM2G059958] or LOC103637393 [GRMZM2G030529] or LOC100383200 [GRMZM2G035994] or LOC100191603 [GRMZM2G078033] or LOC100383200 [GRMZM2G035994] or LOC101027113 [GRMZM2G000052] or LOC100383200 [GRMZM2G035994] or LOC100281678 [GRMZM2G019863] or LOC100383200 [GRMZM2G035994] or LOC103632539 [GRMZM2G071343] or LOC100383200 [GRMZM2G035994] or LOC103632539 [GRMZM2G071217] or LOC100383200 [GRMZM2G035994] or LOC103632539 [GRMZM2G153799] or LOC100383200 [GRMZM2G035994] or LOC103637393 [GRMZM2G030529] or LOC100191603 [GRMZM2G078033] or LOC101027113 [GRMZM2G000052] or LOC100191603 [GRMZM2G078033] or LOC100281678 [GRMZM2G019863] or LOC100191603 [GRMZM2G078033] or LOC103632539 [GRMZM2G071343] or LOC100191603 [GRMZM2G078033] or LOC103632539 [GRMZM2G071217] or LOC100191603 [GRMZM2G078033] or LOC103632539 [GRMZM2G153799] or LOC100191603 [GRMZM2G078033] or LOC103637393 [GRMZM2G030529] or LOC101027113 [GRMZM2G000052] or LOC100281678 [GRMZM2G019863] or LOC101027113 [GRMZM2G000052] or LOC103632539 [GRMZM2G071343] or LOC101027113 [GRMZM2G000052] or LOC103632539 [GRMZM2G071217] or LOC101027113 [GRMZM2G000052] or LOC103632539 [GRMZM2G153799] or LOC101027113 [GRMZM2G000052] or LOC103637393 [GRMZM2G030529] or LOC100281678 [GRMZM2G019863] or LOC103632539 [GRMZM2G071343] or LOC100281678 [GRMZM2G019863] or LOC103632539 [GRMZM2G071217] or LOC100281678 [GRMZM2G019863] or LOC103632539 [GRMZM2G153799] or LOC100281678 [GRMZM2G019863] or LOC103637393 [GRMZM2G030529] or LOC103632539 [GRMZM2G071343] or LOC103632539 [GRMZM2G071217] or LOC103632539 [GRMZM2G071343] or LOC103632539 [GRMZM2G153799] or LOC103632539 [GRMZM2G071343] or LOC103637393 [GRMZM2G030529] or LOC103632539 [GRMZM2G071217] or LOC103632539 [GRMZM2G153799] or LOC103632539 [GRMZM2G071217] or LOC103637393 [GRMZM2G030529] or LOC103632539 [GRMZM2G153799] or LOC103637393 [GRMZM2G030529].
- H2O + Oxygen + Spermidine -> Hydrogen Peroxide + 4-Amino-Butyraldehyde + 1,3-Diaminopropane in the  Mesophyll mitochondria. spermidine (acceptor) oxidoreductase, encoded by LOC541983 [pao1] or LOC103641305 [GRMZM2G149786] or LOC541983 [pao1] or LOC103642073 [GRMZM2G396856] or LOC541983 [pao1] or GRMZM2G355021 or LOC541983 [pao1] or LOC103631209 [GRMZM5G876960] or LOC541983 [pao1] or LOC103627761 [GRMZM2G059958] or LOC541983 [pao1] or LOC100383200 [GRMZM2G035994] or LOC541983 [pao1] or LOC101027113 [GRMZM2G000052] or LOC541983 [pao1] or LOC100281678 [GRMZM2G019863] or LOC541983 [pao1] or LOC103637393 [GRMZM2G030529] or LOC103641305 [GRMZM2G149786] or LOC103642073 [GRMZM2G396856] or LOC103641305 [GRMZM2G149786] or GRMZM2G355021 or LOC103641305 [GRMZM2G149786] or LOC103631209 [GRMZM5G876960] or LOC103641305 [GRMZM2G149786] or LOC103627761 [GRMZM2G059958] or LOC103641305 [GRMZM2G149786] or LOC100383200 [GRMZM2G035994] or LOC103641305 [GRMZM2G149786] or LOC101027113 [GRMZM2G000052] or LOC103641305 [GRMZM2G149786] or LOC100281678 [GRMZM2G019863] or LOC103641305 [GRMZM2G149786] or LOC103637393 [GRMZM2G030529] or LOC103642073 [GRMZM2G396856] or GRMZM2G355021 or LOC103642073 [GRMZM2G396856] or LOC103631209 [GRMZM5G876960] or LOC103642073 [GRMZM2G396856] or LOC103627761 [GRMZM2G059958] or LOC103642073 [GRMZM2G396856] or LOC100383200 [GRMZM2G035994] or LOC103642073 [GRMZM2G396856] or LOC101027113 [GRMZM2G000052] or LOC103642073 [GRMZM2G396856] or LOC100281678 [GRMZM2G019863] or LOC103642073 [GRMZM2G396856] or LOC103637393 [GRMZM2G030529] or GRMZM2G355021 or LOC103631209 [GRMZM5G876960] or GRMZM2G355021 or LOC103627761 [GRMZM2G059958] or GRMZM2G355021 or LOC100383200 [GRMZM2G035994] or GRMZM2G355021 or LOC101027113 [GRMZM2G000052] or GRMZM2G355021 or LOC100281678 [GRMZM2G019863] or GRMZM2G355021 or LOC103637393 [GRMZM2G030529] or LOC103631209 [GRMZM5G876960] or LOC103627761 [GRMZM2G059958] or LOC103631209 [GRMZM5G876960] or LOC100383200 [GRMZM2G035994] or LOC103631209 [GRMZM5G876960] or LOC101027113 [GRMZM2G000052] or LOC103631209 [GRMZM5G876960] or LOC100281678 [GRMZM2G019863] or LOC103631209 [GRMZM5G876960] or LOC103637393 [GRMZM2G030529] or LOC103627761 [GRMZM2G059958] or LOC100383200 [GRMZM2G035994] or LOC103627761 [GRMZM2G059958] or LOC101027113 [GRMZM2G000052] or LOC103627761 [GRMZM2G059958] or LOC100281678 [GRMZM2G019863] or LOC103627761 [GRMZM2G059958] or LOC103637393 [GRMZM2G030529] or LOC100383200 [GRMZM2G035994] or LOC101027113 [GRMZM2G000052] or LOC100383200 [GRMZM2G035994] or LOC100281678 [GRMZM2G019863] or LOC100383200 [GRMZM2G035994] or LOC103637393 [GRMZM2G030529] or LOC101027113 [GRMZM2G000052] or LOC100281678 [GRMZM2G019863] or LOC101027113 [GRMZM2G000052] or LOC103637393 [GRMZM2G030529] or LOC100281678 [GRMZM2G019863] or LOC103637393 [GRMZM2G030529].
- H2O + Acceptor + Spermidine -> Donor-H2 + 4-Amino-Butyraldehyde + 1,3-Diaminopropane in the  Mesophyll mitochondria. Spermidine:(acceptor) oxidoreductase, no gene assigned.